AGORA 1.03 Desulfovibrio piger ATCC 29098: Lysine metabolism
Organism: Desulfovibrio piger ATCC 29098
7 reactions and 5 genes.

- LL-2,6-Diaminoheptanedioate + 2-Oxoglutarate <-> L-glutamate(1-) + H2O + H+ + 2,3,4,5-Tetrahydrodipicolinate in the cytosol. L,L-diaminopimelate aminotransferase, encoded by 411464.8.peg.494.
- 6-amino-2-oxohexanoic acid <-> 1-piperideine-2-carboxylate + H2O in the cytosol. 6-Amino-2-oxohexanoate cyclation, no gene assigned.
- LL-2,6-Diaminoheptanedioate <-> meso-2,6-Diaminoheptanedioate in the cytosol. diaminopimelate epimerase (EC 5.1.1.7), encoded by 411464.8.peg.495.
- meso-2,6-Diaminoheptanedioate + H+ -> CO2 + L-lysinium(1+) in the cytosol. diaminopimelate decarboxylase (EC 4.1.1.20), encoded by 411464.8.peg.627.
- L-Aspartate 4-semialdehyde + pyruvate -> 2,3-Dihydrodipicolinate + 2 H2O + H+ in the cytosol. dihydrodipicolinate synthase, encoded by 411464.8.peg.388.
- 2,3-Dihydrodipicolinate + H+ + NADPH -> NADP+ + 2,3,4,5-Tetrahydrodipicolinate in the cytosol. dihydrodipicolinate reductase (NADPH) (EC 1.3.1.26), encoded by 411464.8.peg.983.
- L-2-Amino-6-oxopimelate -> H2O + H+ + 2,3,4,5-Tetrahydrodipicolinate in the cytosol. L-2-Amino-6-oxopimelate conversion to 2,3,4,5-Tetrahydrodipicolinate (spontaneous), no gene assigned.

Genes: 411464.8.peg.494, 411464.8.peg.627, 411464.8.peg.495, 411464.8.peg.983, 411464.8.peg.388